One subsystem of GCF_000154205.1_ASM15420v1_genomic (zimmmermann-kogadeeva-group/GEMsembler), a genome-scale metabolic model of an organism or community that the file does not name: 4 reactions and 4 genes.

1. ATP:acetate phosphotransferase, EC 2.7.2.1
   ATP + Acetate <=> ADP + Acetylphosphate  (cytosol)
   Genes: NZ_DS362233.1_6345_5152

2. 5-Formiminotetrahydrofolate ammonia-lyase (cyclizing), EC 4.3.1.4
   2 H+ + 5-Formiminotetrahydrofolate => NH3 + 5-10-Methenyltetrahydrofolate  (cytosol)
   Genes: NZ_DS362238.1_28281_27391

3. 5,10-Methenyltetrahydrofolate 5-hydrolase(decyclizing), EC 3.5.4.9
   H2O + 5-10-Methenyltetrahydrofolate <=> H+ + 10-Formyltetrahydrofolate  (cytosol)
   Genes: NZ_DS362249.1_239150_240016

4. 10-Formyltetrahydrofolate amidohydrolase, EC 3.5.1.10
   H2O + 10-Formyltetrahydrofolate => H+ + Formate + Tetrahydrofolate  (cytosol)
   Genes: NZ_DS362249.1_174571_173729

Subsystem: purine nucleobases degradation I (anaerobic)